One subsystem of Halomonas_elongata_ModelV3 (EnuhBlaise/Halomonas-elongata-Genome-Scale-Model), a genome-scale metabolic model of Halomonas elongata: 3 reactions and 5 genes.
The model file names no subsystems; reactions are grouped by the subsystem or pathway that their identifiers have in BiGG, VMH, KEGG or MetaCyc, so a group may be only a fragment of its pathway.

1. HPA permease
   H+ [periplasm] + 3 Hydroxyphenylacetic acid [periplasm] -> H+ [cytosol] + 3 Hydroxyphenylacetic acid [cytosol]
   Genes: fig_6666666_879901_peg_3533

2. HPA monooxygenase, EC 1.14.14.9
   H+ + NADH + O2 + 3 Hydroxyphenylacetic acid -> H2O + NAD+ + 3-4-Dihydroxyphenylacetate  (cytosol)
   Genes: fig_6666666_879901_peg_3047 and fig_6666666_879901_peg_3191

3. Phenylacetic acid transport via outer membrane porin
   Phenylacetic acid [extracellular space] <-> Phenylacetic acid [periplasm]
   Genes: fig_6666666_879901_peg_1602 or fig_6666666_879901_peg_2962

Genes: fig_6666666_879901_peg_3533, fig_6666666_879901_peg_3047, fig_6666666_879901_peg_3191, fig_6666666_879901_peg_1602, fig_6666666_879901_peg_2962

Subsystem: Aromatic Acid Breakdown